Path2Models BMID000000142689: genome-scale metabolic model of Mycoplasma gallisepticum NC96_1596-4-2P
Generated automatically from KEGG and MetaCyc with the SuBliMinaL Toolbox for the Path2Models project (PMID 24180668). The file also holds 343 placeholder transport steps without genes, one for each metabolite, which are not listed.

The model has 226 reactions, 629 metabolites and 118 genes. Metabolites by compartment: intracellular 299, extracellular 297, biomass 33.
The model assigns no subsystems; reactions are grouped by the KEGG pathway of their KEGG reaction, so a group may be only a fragment of its pathway. Arrows are two-way because the pipeline did not curate directions.

Subsystems (reactions, genes):
- Pyrimidine metabolism: 44, 28
- Purine metabolism: 36, 22
- Glycolysis / Gluconeogenesis: 23, 16
- Aminoacyl-tRNA biosynthesis: 23, 23
- Pyruvate metabolism: 15, 8
- Methane metabolism: 12, 12
- Pentose phosphate pathway: 12, 9
- Carbon fixation in photosynthetic organisms: 11, 10
- Fructose and mannose metabolism: 10, 6
- Citrate cycle (TCA cycle): 9, 4
- One carbon pool by folate: 9, 5
- Carbon fixation pathways in prokaryotes: 7, 8
- Glycerophospholipid metabolism: 7, 7
- Nicotinate and nicotinamide metabolism: 6, 3
- Terpenoid backbone biosynthesis: 6, 6
- Glycine, serine and threonine metabolism: 5, 3
- Selenocompound metabolism: 5, 4
- Amino sugar and nucleotide sugar metabolism: 4, 3
- Valine, leucine and isoleucine degradation: 4, 4
- Cysteine and methionine metabolism: 4, 3
- Glycerolipid metabolism: 4, 4
- Porphyrin and chlorophyll metabolism: 4, 3
- Galactose metabolism: 4, 1
- Reactions with no subsystem: 4, 4
- Starch and sucrose metabolism: 3, 2
- Cyanoamino acid metabolism: 3, 2
- Alanine, aspartate and glutamate metabolism: 3, 1
- Propanoate metabolism: 3, 3
- Thiamine metabolism: 3, 3
- Glyoxylate and dicarboxylate metabolism: 2, 1
- Taurine and hypotaurine metabolism: 2, 2
- Glutathione metabolism: 2, 1
- Pantothenate and CoA biosynthesis: 2, 2
- Lipoic acid metabolism: 2, 1
- Nitrogen metabolism: 2, 1
- Arginine and proline metabolism: 2, 2
- Butanoate metabolism: 2, 4
- Inositol phosphate metabolism: 1, 1
- Pentose and glucuronate interconversions: 1, 1
- Zeatin biosynthesis: 1, 1
- Biosynthesis of ansamycins: 1, 2

Biomass reaction BIOMASS_REACTION: glycine + L-tyrosine zwitterion + L-aspartate(1-) + L-lysinium(1+) + L-threonine zwitterion + L-isoleucine zwitterion + L-leucine zwitterion + L-valine zwitterion + L-argininium(1+) + L-asparagine zwitterion + glutamate(1-) + L-glutamine zwitterion + L-proline + L-histidine zwitterion + L-alanine zwitterion + L-serine + L-cysteine zwitterion + L-methionine zwitterion + L-phenylalanine + L-tryptophan zwitterion + AMP + GMP(3-) + CMP + UMP(2-) + dAMP + dGMP(2-) + dCMP(2-) + dTMP + glycogen + ATP => ADP + phosphate + biomass